One subsystem of Enterobacter-Hormaechei (paromita98/RECONSTRUCTION-OF-GENOME-SCALE-METABOLIC-MODEL), a genome-scale metabolic model of Enterobacter hormaechei: 4 reactions and 1 gene.

1. myristate-[acyl-carrier-protein] ligase, EC 6.2.1.20
   ATP + ACP + Myristic acid → PPi + H+ + AMP + Myristoyl-ACP  (cytosol)
   Genes: NZ_CP035385_1_3774740_3772635

2. laurate-[acyl-carrier-protein] ligase, EC 6.2.1.20
   ATP + ACP + ddca → PPi + H+ + AMP + Dodecanoyl-ACP  (cytosol)
   Genes: NZ_CP035385_1_3774740_3772635

3. acyl-[acyl-carrier-protein] synthetase  (n-C10:0), EC 6.2.1.20
   ATP + ACP + Decanoate → PPi + H+ + AMP + Decanoyl-ACP  (cytosol)
   Genes: NZ_CP035385_1_3774740_3772635

4. acyl-[acyl-carrier-protein] synthetase  (n-C8:0), EC 6.2.1.20
   ATP + ACP + octanoate → PPi + H+ + AMP + Octanoyl-ACP  (cytosol)
   Genes: NZ_CP035385_1_3774740_3772635

Subsystem: heptadecane biosynthesis